Gut microbiome atlas model msp_0771: Pentose phosphate pathway
Organism: Clostridiales bacterium UBA644 (metagenomic species pangenome msp_0771)
12 reactions.
The model file names no subsystems; reactions are grouped by the subsystem or pathway that their identifiers have in BiGG, VMH, KEGG or MetaCyc, so a group may be only a fragment of its pathway.

reaction | equation | compartment | EC | gene rule | PMID
ATP:D-ribose 5-phosphotransferase | ATP + D-Ribose -> ADP + ribose-5-phosphate | cytosol | 2.7.1.15 | - | -
ATP:D-ribose-5-phosphate pyrophosphotransferase | ATP + ribose-5-phosphate -> AMP + PRPP | cytosol | 2.7.6.1 | - | -
D-Ribose-5-phosphate ketol-isomerase | ribose-5-phosphate <-> D-Ribulose5-phosphate | cytosol | 5.3.1.6 | - | -
D-Ribulose-5-phosphate 3-epimerase | D-Ribulose5-phosphate <-> D-Xylulose5-phosphate | cytosol | 5.1.3.1 | - | -
D-Ribose 1,5-phosphomutase | Ribose 1-phosphate <-> ribose-5-phosphate | cytosol | 5.4.2.2, 5.4.2.7 | - | -
ATP:2-dehydro-3-deoxy-D-gluconate 6-phosphotransferase | ATP + 2-keto-3-deoxygluconate -> ADP + 2-Keto-3-deoxy-6-phosphogluconate | cytosol | 2.7.1.45 | - | -
2-Deoxy-D-ribose 1-phosphate 1,5-phosphomutase | deoxyribose-1-phosphate <-> deoxyribose-5-phosphate | cytosol | 5.4.2.7 | - | -
2-Deoxy-D-ribose-5-phosphate acetaldehyde-lyase | deoxyribose-5-phosphate <-> Acetaldehyde + Glyceraldehyde3-phosphate | cytosol | 4.1.2.4 | - | -
Sedoheptulose-7-phosphate:D-glyceraldehyde-3-phosphate | Glyceraldehyde3-phosphate + Sedoheptulose7-phosphate -> ribose-5-phosphate + D-Xylulose5-phosphate | cytosol | 2.2.1.1 | - | -
Sedoheptulose-7-phosphate:D-glyceraldehyde-3-phosphate | Glyceraldehyde3-phosphate + Sedoheptulose7-phosphate <-> D-fructose-6-phosphate + D-Erythrose4-phosphate | cytosol | 2.2.1.2 | - | -
Deoxyribokinase | ADP + deoxyribose-5-phosphate <-> ATP + Thyminose | cytosol | 2.7.1.15 | - | -
glycerate kinase | ATP + Glycerate -> ADP + 2-Phospho-D-glycerate | cytosol | 2.7.1.31 | - | -